A KEGG organism pathway
Organism: Amycolatopsis mediterranei RB (Prokaryotes > Bacteria > Actinomycetota > Amycolatopsis)
Projected from a reference pathway through KEGG orthologs, so not all of it need apply to this organism.

Reactions
- L-Tryptophan => L-Formylkynurenine. L-Tryptophan + Oxygen <=> L-Formylkynurenine (R00678, EC 1.13.11.11). Catalysed by tryptophan 2,3-dioxygenase: B737_6858.
- 3-Hydroxy-L-kynurenine => 3-Hydroxyanthranilate. 3-Hydroxy-L-kynurenine + H2O <=> 3-Hydroxyanthranilate + L-Alanine (R02668, EC 3.7.1.3). Catalysed by kynureninase: B737_6304.
- 2-Aminophenol => 2-Aminophenoxazin-3-one. 4 2-Aminophenol + 3 Oxygen <=> 2 2-Aminophenoxazin-3-one + 6 H2O (R00074, EC 1.10.3.4). Catalysed by o-aminophenol oxidase: cotA (B737_6289).
- 3-Hydroxyanthranilate => Cinnavalininate. 2 3-Hydroxyanthranilate + 4 Oxygen <=> Cinnavalininate + 2 Superoxide + 2 Hydrogen peroxide + 2 H+ (R02670, EC 1.11.1.21). Catalysed by catalase-peroxidase: katG (B737_4057).
- Indole-3-acetaldehyde => Indole-3-acetate. Indole-3-acetaldehyde + NAD+ + H2O <=> Indole-3-acetate + NADH + H+ (R02678, EC 1.2.1.3). Catalysed by aldehyde dehydrogenase (NAD+): B737_7025, B737_3788, B737_0879, B737_7101, B737_1393.
- (Indol-3-yl)acetamide => Indole-3-acetate. (Indol-3-yl)acetamide + H2O <=> Indole-3-acetate + Ammonia (R03096, EC 3.5.1.4). Catalysed by amidase: amiE (B737_5753), amiE (B737_7262), amiE (B737_1215), amiE (B737_0411), B737_4175.
- L-Formylkynurenine => Formylanthranilate. L-Formylkynurenine + H2O <=> Formylanthranilate + L-Alanine (R03936, EC 3.7.1.3). Catalysed by kynureninase: B737_6304.
- L-Kynurenine => Anthranilate. L-Kynurenine + H2O <=> Anthranilate + L-Alanine (R00987, EC 3.7.1.3). Catalysed by kynureninase: B737_6304.
- 3-Hydroxykynurenamine => 4,8-Dihydroxyquinoline. 3-Hydroxykynurenamine + Oxygen <=> 4,8-Dihydroxyquinoline + Ammonia + Hydrogen peroxide (R04907, EC 1.4.3.4). Catalysed by monoamine oxidase: B737_3442.
- 2-Oxoadipate => Glutaryl-CoA. 2-Oxoadipate + CoA + NAD+ <=> Glutaryl-CoA + CO2 + NADH + H+ (R01933, EC 1.2.1.-). Catalysed by dihydrolipoyl dehydrogenase: pdhD (B737_2150), pdhD (B737_6826).
- Glutaryl-CoA => Crotonoyl-CoA. Glutaryl-CoA + Electron-transferring flavoprotein <=> Crotonoyl-CoA + Reduced electron-transferring flavoprotein + CO2 (R02488, EC 1.3.8.6). Catalysed by glutaryl-CoA dehydrogenase: gcdH (B737_2242), gcdH (B737_6279), gcdH (B737_6375).
- Crotonoyl-CoA => (S)-3-Hydroxybutanoyl-CoA. (S)-3-Hydroxybutanoyl-CoA <=> Crotonoyl-CoA + H2O (R03026, EC 4.2.1.17). Catalysed by enoyl-CoA hydratase: paaG (B737_0541), paaG (B737_1604); 3-hydroxyacyl-CoA dehydrogenase / enoyl-CoA hydratase / 3-hydroxybutyryl-CoA epimerase: fadB (B737_7775).
- (S)-3-Hydroxybutanoyl-CoA => Acetoacetyl-CoA. (S)-3-Hydroxybutanoyl-CoA + NAD+ <=> Acetoacetyl-CoA + NADH + H+ (R01975, EC 1.1.1.35). Catalysed by 3-hydroxyacyl-CoA dehydrogenase / enoyl-CoA hydratase / 3-hydroxybutyryl-CoA epimerase: fadB.
- Acetoacetyl-CoA => Acetyl-CoA. 2 Acetyl-CoA <=> CoA + Acetoacetyl-CoA (R00238, EC 2.3.1.16, 2.3.1.9). Catalysed by acetyl-CoA C-acetyltransferase: atoB (B737_2523), atoB (B737_2528), atoB (B737_3343), atoB (B737_6848), atoB (B737_3791), atoB (B737_1569), atoB (B737_9098), atoB (B737_7776), atoB (B737_7987).
- 5-Hydroxykynurenamine => 4,6-Dihydroxyquinoline. 5-Hydroxykynurenamine + H2O + Oxygen <=> 4,6-Dihydroxyquinoline + Ammonia + Hydrogen peroxide + H2O (R04908, EC 1.4.3.4). Catalysed by monoamine oxidase: B737_3442.
- Serotonin => 5-Hydroxyindoleacetaldehyde. Serotonin + H2O + Oxygen <=> 5-Hydroxyindoleacetaldehyde + Ammonia + Hydrogen peroxide (R02908, EC 1.4.3.4). Catalysed by monoamine oxidase: B737_3442.
- 5-Hydroxyindoleacetaldehyde => 5-Hydroxyindoleacetate. 5-Hydroxyindoleacetaldehyde + NAD+ + H2O <=> 5-Hydroxyindoleacetate + H+ + NADH (R04903, EC 1.2.1.3). Catalysed by aldehyde dehydrogenase (NAD+): B737_7025, B737_3788, B737_0879, B737_7101, B737_1393.
- Tryptamine => Indole-3-acetaldehyde. Tryptamine + H2O + Oxygen <=> Indole-3-acetaldehyde + Ammonia + Hydrogen peroxide (R02173, EC 1.4.3.4). Catalysed by monoamine oxidase: B737_3442.

The pathway described above: Tryptophan metabolism - Amycolatopsis mediterranei RB
KEGG pathway amz00380
Class: Metabolism > Amino acid metabolism
